One subsystem of Path2Models BMID000000142753, a genome-scale metabolic model of Bdellovibrio exovorus JSS: 21 reactions and 13 genes.
The model assigns no subsystems; reactions are grouped by the KEGG pathway of their KEGG reaction, so a group may be only a fragment of its pathway. Arrows are two-way because the pipeline did not curate directions.

1. N6-(1,2-dicarboxyethyl)AMP AMP-lyase (fumarate-forming), EC 4.3.2.2
   AMP + fumarate(2-) <-> N(6)-(1,2-dicarboxylatoethyl)-AMP(4-)  (intracellular)
   Genes: A11Q_1356

2. IMP:L-aspartate ligase (GDP-forming), EC 6.3.4.4
   H(+) + IMP(2-) + L-aspartate(1-) + GTP <-> 2 H(+) + GDP(2-) + N(6)-(1,2-dicarboxylatoethyl)-AMP(4-) + phosphate  (intracellular)
   Genes: A11Q_1711

3. hydrogen-carbonate:L-glutamine amido-ligase (ADP-forming, carbamate-phosphorylating), EC 6.3.5.5
   H2O + 2 ATP + L-glutamine zwitterion + bicarbonate <-> 2 H(+) + carbamoyl phosphate(2-) + 2 ADP + L-glutamate + phosphate  (intracellular)
   Genes: A11Q_746 or A11Q_748

4. carbamoyl-phosphate:L-aspartate carbamoyltransferase, EC 2.1.3.2
   H(+) + N-carbamoyl-L-aspartate(2-) + phosphate <-> carbamoyl phosphate(2-) + L-aspartate(1-)  (intracellular)
   Genes: A11Q_745

5. L-Aspartic acid:oxygen oxidoreductase (deaminating), EC 1.4.3.15, 1.4.3.16, 1.4.3.2
   H2O + dioxygen + L-aspartate(1-) <-> NH4(+) + hydrogen peroxide + oxaloacetate  (intracellular)
   Genes: A11Q_1978

6. L-Alanine:NAD+ oxidoreductase (deaminating), EC 1.4.1.1
   H2O + L-alanine zwitterion + NAD(+) <-> H(+) + NADH(2-) + NH4(+) + pyruvate  (intracellular)
   Genes: A11Q_970

7. Succinate-semialdehyde:NAD+ oxidoreductase, EC 1.2.1.16, 1.2.1.24
   2 H(+) + NADH(2-) + succinate(2-) <-> 4-oxobutanoate + H2O + NAD(+)  (intracellular)
   Genes: A11Q_1375

8. L-glutamate:NAD+ oxidoreductase (deaminating), EC 1.4.1.2, 1.4.1.3, 1.4.1.4
   H2O + NAD(+) + L-glutamate <-> H(+) + NADH(2-) + NH4(+) + 2-oxoglutarate  (intracellular)
   Genes: A11Q_675 or A11Q_2074

9. L-Aspartate:2-oxoglutarate aminotransferase, EC 2.6.1.1
   oxaloacetate + L-glutamate <-> 2-oxoglutarate + L-aspartate(1-)  (intracellular)
   Genes: A11Q_2074

10. L-Glutamate:NADP+ oxidoreductase (deaminating), EC 1.4.1.13, 1.4.1.2, 1.4.1.3, 1.4.1.4
   H2O + NADP(+) + L-glutamate <-> H(+) + NH4(+) + 2-oxoglutarate + NADPH  (intracellular)
   Genes: A11Q_675 or A11Q_2074

11. L-glutamate:NAD+ oxidoreductase (transaminating), EC 1.4.1.14
   H(+) + NADH(2-) + 2-oxoglutarate + L-glutamine zwitterion <-> NAD(+) + 2 L-glutamate  (intracellular)
   Genes: A11Q_2074 or A11Q_675

12. L-Glutamate:ammonia ligase (ADP-forming), EC 6.3.1.2
   H(+) + L-glutamine zwitterion + ADP + phosphate <-> NH4(+) + ATP + L-glutamate  (intracellular)
   Genes: A11Q_1691

13. (S)-1-pyrroline-5-carboxylate:NAD+ oxidoreductase, EC 1.5.1.-, 1.5.1.12
   2 H2O + (S)-1-pyrroline-5-carboxylate + NAD(+) <-> H(+) + NADH(2-) + L-glutamate  (intracellular)
   Genes: A11Q_1658

14. (S)-1-pyrroline-5-carboxylate:NADP+ oxidoreductase, EC 1.5.1.12
   2 H2O + (S)-1-pyrroline-5-carboxylate + NADP(+) <-> H(+) + NADPH + L-glutamate  (intracellular)
   Genes: A11Q_1658

15. L-glutamine:D-fructose-6-phosphate isomerase (deaminating), EC 2.6.1.16
   L-glutamine zwitterion + beta-D-fructofuranose 6-phosphate(2-) <-> 2-ammonio-2-deoxy-D-glucopyranose 6-phosphate(1-) + L-glutamate  (intracellular)
   Genes: A11Q_2161

16. L-Glutamine amidohydrolase, EC 1.4.1.13, 1.4.7.1, 3.5.1.2, 3.5.1.38, 4.3.3.6, 6.3.5.4, 6.3.5.5
   H2O + L-glutamine zwitterion <-> NH4(+) + L-glutamate  (intracellular)
   Genes: A11Q_1691

17. L-Glutamate:NADP+ oxidoreductase (transaminating), EC 1.4.1.13
   H(+) + 2-oxoglutarate + L-glutamine zwitterion + NADPH <-> NADP(+) + 2 L-glutamate  (intracellular)
   Genes: A11Q_2074 or A11Q_675

18. L-Alanine:2-oxoglutarate aminotransferase, EC 2.6.1.2
   pyruvate + L-glutamate <-> 2-oxoglutarate + L-alanine zwitterion  (intracellular)
   Genes: A11Q_970 or A11Q_2074

19. L-Alanine:glyoxylate aminotransferase, EC 2.6.1.44
   pyruvate + glycine <-> L-alanine zwitterion + glyoxylate  (intracellular)
   Genes: A11Q_970

20. L-alanine:oxaloacetate aminotransferase, EC 2.6.1.12
   pyruvate + L-aspartate(1-) <-> L-alanine zwitterion + oxaloacetate  (intracellular)
   Genes: A11Q_970

21. Succinate-semialdehyde:NADP+ oxidoreductase, EC 1.2.1.16, 1.2.1.79
   2 H(+) + succinate(2-) + NADPH <-> 4-oxobutanoate + H2O + NADP(+)  (intracellular)
   Genes: A11Q_1375

Subsystem: Alanine, aspartate and glutamate metabolism